PROTEIN MODIFICATION in an organism or community that the file does not name
Subsystem of reduced_model_S35 (LewisLabUCSD/iCHO3K), a genome-scale metabolic model of an organism or community that the file does not name. It holds 3 reactions and 199 genes.

1. [Protein ADP-Ribosylarginine] Hydrolase (HMR_7624)
   h2o + protein-omega-n-(adenosine-5'-diphosphate-d-ribosyl)-l-arginine => protein-l-arginine + adpribose c15h21n5o14p2  (cytosol)
   Genes: Adprh

2. Receptor Protein-Tyrosine Kinase (HMR_7617)
   atp c10h12n5o13p3 + protein-tyrosine => adp c10h12n5o10p2 + protein tyrosine phosphate  (cytosol)
   Genes: Fgr or Matk or Dyrk4 or Btk or Fyn or Clk1 or Insrr or Musk or Map2k3 or Flt4 or Epha3 or Ros1 or Styk1 or Tnk2 or Ltk or Erbb3 or Map2k4 or Tie1 or Fgfr2 or Fgfr3 or Tesk2 or Epha8 or LOC100774072 or Map2k7 or Fgfr1 or Tyro3 or Jak2 or Abl1 or Ptk6 or Hck or Bmx or Flt1 or Csk or Dyrk1b or Tyk2 or Jak3 or Met or Ephb6 or Tesk1 or LOC100771767 or Frk or LOC100774485 or Ttk or Clk4 or Itk or Pdgfrb or LOC100767740 or Epha4 or Tek or Ptk2b or Flt3 or Map2k2 or Dyrk2 or Kdr or Ephb2 or Pdgfra or Epha7 or Tec or Blk or Map2k5 or Igf1r or Ntrk3 or Erbb2 or Lmtk3 or Epha2 or Abl2 or Dyrk3 or Epha5 or Egfr or Epha1 or Fer or Mertk or Ephb1 or Kit or Dyrk1a or Fgfr4 or Jak1 or Ddr2 or Mst1r or Lmtk2 or Syk or Ret or Axl or Spryd3 or Pbk or Ror2 or Ptk2 or Alk or Insr or Peak1 or Tnk1 or Clk2 or Erbb4 or Clk3 or Prag1 or Fes or Csf1r or Ephb3 or Lck or Epha10 or Ror1 or Ephb4 or Src or Ntrk1 or Ddr1 or Lyn

3. Protein-Tyrosine-Phosphate Phosphohydrolase (HMR_7618)
   h2o + protein tyrosine phosphate => phosphate + protein-tyrosine  (cytosol)
   Genes: Mtmr3 or Ptprz1 or Ptpro or Cdkn3 or Ptprn2 or Dusp9 or Mtmr4 or Ptpn5 or Eya4 or Ptp4a2 or LOC100755361 or Dusp15 or Ssh2 or Dusp4 or Ptpre or Ptpn4 or LOC100757114 or Dusp18 or Dusp19 or Dusp2 or LOC100758361 or Ptpn20 or Dusp5 or Ptpn12 or Ptpn6 or Dusp22 or Cdc14b or Ubash3a or Ptprd or LOC100760949 or Ptpn1 or Dusp3 or Ptprg or Ptpn14 or Dusp26 or Ptprm or Ptprc or Ssh3 or LOC100762307 or Ptpn7 or Ptpn22 or Ptp4a1 or LOC100763249 or Dusp29 or Ptpmt1 or Pten or LOC100764354 or Dusp6 or Ptpn23 or Ptprr or Ptprh or Ptprb or Ptpn3 or Ptprj or Dusp7 or Cdc25b or Ptpn9 or LOC100766206 or Ptprf or Epm2a or Ptpru or Cdc25a or Dusp14 or Styxl2 or Dusp8 or LOC100768982 or Eya2 or Dusp1 or Ptpra or Pgp or Ptprs or Dusp11 or Ptpn11 or Dusp23 or Eya3 or Ptprt or Cdc14a or Eya1 or Ptp4a3 or Ssh1 or Ptpn18 or Cdc25c or Acp1 or Dusp10 or Ptprq or Dusp16 or Dusp12 or LOC103158664 or Ptpn2 or Ptpn21 or LOC113830718 or Dusp28

Genes: Fgr, Matk, Dyrk4, Btk, Fyn, Clk1, Insrr, Musk, Map2k3, Flt4, Epha3, Ros1, Styk1, Tnk2, Ltk, Erbb3, Map2k4, Tie1, Fgfr2, Fgfr3, Tesk2, Epha8, LOC100774072, Map2k7, Fgfr1, Tyro3, Jak2, Abl1, Ptk6, Hck, Bmx, Flt1, Csk, Dyrk1b, Tyk2, Jak3, Met, Ephb6, Tesk1, LOC100771767, Frk, LOC100774485, Ttk, Clk4, Itk, Pdgfrb, LOC100767740, Epha4, Tek, Ptk2b, Flt3, Map2k2, Dyrk2, Kdr, Ephb2, Pdgfra, Epha7, Tec, Blk, Map2k5, Igf1r, Ntrk3, Erbb2, Lmtk3, Epha2, Abl2, Dyrk3, Epha5, Egfr, Epha1, Fer, Mertk, Ephb1, Kit, Dyrk1a, Fgfr4, Jak1, Ddr2, Mst1r, Lmtk2, Syk, Ret, Axl, Spryd3, Pbk, Ror2, Ptk2, Alk, Insr, Peak1, Tnk1, Clk2, Erbb4, Clk3, Prag1, Fes, Csf1r, Ephb3, Lck, Epha10, Ror1, Ephb4, Src, Ntrk1, Ddr1, Lyn, Mtmr3, Ptprz1, Ptpro, Cdkn3, Ptprn2, Dusp9, Mtmr4, Ptpn5, Eya4, Ptp4a2, LOC100755361, Dusp15, Ssh2, Dusp4, Ptpre, Ptpn4, LOC100757114, Dusp18, Dusp19, Dusp2, LOC100758361, Ptpn20, Dusp5, Ptpn12, Ptpn6, Dusp22, Cdc14b, Ubash3a, Ptprd, LOC100760949, Ptpn1, Dusp3, Ptprg, Ptpn14, Dusp26, Ptprm, Ptprc, Ssh3, LOC100762307, Ptpn7, Ptpn22, Ptp4a1, LOC100763249, Dusp29, Ptpmt1, Pten, LOC100764354, Dusp6, Ptpn23, Ptprr, Ptprh, Ptprb, Ptpn3, Ptprj, Dusp7, Cdc25b, Ptpn9, LOC100766206, Ptprf, Epm2a, Ptpru, Cdc25a, Dusp14, Styxl2, Dusp8, LOC100768982, Eya2, Dusp1, Ptpra, Pgp, Ptprs, Dusp11, Ptpn11, Dusp23, Eya3, Ptprt, Cdc14a, Eya1, Ptp4a3, Ssh1, Ptpn18, Cdc25c, Acp1, Dusp10, Ptprq, Dusp16, Dusp12, LOC103158664, Ptpn2, Ptpn21, LOC113830718, Dusp28, Adprh